A KEGG organism pathway
Organism: Pseudoalteromonas sp. R3 (Prokaryotes > Bacteria > other Gammaproteobacteria > Pseudoalteromonas)
Derived from the reference map by orthology, which does not show that the pathway is active here.

## Reaction sequence 1 (genes listed for only part of it)
1. L-Leucine <=> 4-Methyl-2-oxopentanoate. L-Leucine + 2-Oxoglutarate <=> 4-Methyl-2-oxopentanoate + L-Glutamate (R01090, EC 2.6.1.42). Catalysed by branched-chain amino acid aminotransferase: ilvE (ELR70_09945), ELR70_23165.
2. 4-Methyl-2-oxopentanoate + Enzyme N6-(lipoyl)lysine => [Dihydrolipoyllysine-residue (2-methylpropanoyl)transferase] S-(3-methylbutanoyl)dihydrolipoyllysine. 4-Methyl-2-oxopentanoate + Thiamin diphosphate <=> 3-Methyl-1-hydroxybutyl-ThPP + CO2 (R07601, EC 1.2.4.4). Catalysed by 2-oxoisovalerate dehydrogenase E1 component subunit alpha: ELR70_14285; 2-oxoisovalerate dehydrogenase E1 component subunit beta: ELR70_14290. Then: 3-Methyl-1-hydroxybutyl-ThPP + Enzyme N6-(lipoyl)lysine <=> [Dihydrolipoyllysine-residue (2-methylpropanoyl)transferase] S-(3-methylbutanoyl)dihydrolipoyllysine + Thiamin diphosphate (R07602, EC 1.2.4.4). Catalysed by 2-oxoisovalerate dehydrogenase E1 component subunit alpha: ELR70_14285; 2-oxoisovalerate dehydrogenase E1 component subunit beta: ELR70_14290.
3. [Dihydrolipoyllysine-residue (2-methylpropanoyl)transferase] S-(3-methylbutanoyl)dihydrolipoyllysine => 3-Methylbutanoyl-CoA + Enzyme N6-(dihydrolipoyl)lysine. 3-Methylbutanoyl-CoA + Enzyme N6-(dihydrolipoyl)lysine <=> CoA + [Dihydrolipoyllysine-residue (2-methylpropanoyl)transferase] S-(3-methylbutanoyl)dihydrolipoyllysine (R04097, EC 2.3.1.168). Catalysed by 2-oxoisovalerate dehydrogenase E2 component (dihydrolipoyl transacylase): ELR70_14295.
4. Enzyme N6-(dihydrolipoyl)lysine => Enzyme N6-(lipoyl)lysine. Enzyme N6-(dihydrolipoyl)lysine + NAD+ <=> Enzyme N6-(lipoyl)lysine + NADH + H+ (R07618, EC 1.8.1.4). Catalysed by dihydrolipoyl dehydrogenase: ELR70_02550, lpdA (ELR70_21040).
5. From the product of step 3: 3-Methylbutanoyl-CoA => 3-Methylcrotonyl-CoA. Reaction R04095. No gene is listed for this step.
6. 3-Methylcrotonyl-CoA => 3-Methylglutaconyl-CoA. ATP + 3-Methylcrotonyl-CoA + HCO3- <=> ADP + Orthophosphate + 3-Methylglutaconyl-CoA (R04138, EC 6.4.1.4). Catalysed by 3-methylcrotonyl-CoA carboxylase alpha subunit: ELR70_16325.
7. 3-Methylglutaconyl-CoA <=> (S)-3-Hydroxy-3-methylglutaryl-CoA. (S)-3-Hydroxy-3-methylglutaryl-CoA <=> 3-Methylglutaconyl-CoA + H2O (R02085, EC 4.2.1.18). Catalysed by methylglutaconyl-CoA hydratase: ELR70_16320.
8. (S)-3-Hydroxy-3-methylglutaryl-CoA => Acetoacetate. (S)-3-Hydroxy-3-methylglutaryl-CoA <=> Acetyl-CoA + Acetoacetate (R01360, EC 4.1.3.4). Catalysed by hydroxymethylglutaryl-CoA lyase: ELR70_16330.

## Further reactions
* L-Leucine <=> 4-Methyl-2-oxopentanoate. L-Leucine + H2O + NAD+ <=> 4-Methyl-2-oxopentanoate + Ammonia + NADH + H+ (R01088, EC 1.4.1.9). Catalysed by leucine dehydrogenase: ELR70_16890.
* 3-Methyl-2-oxobutanoic acid + Thiamin diphosphate => 2-Methyl-1-hydroxypropyl-ThPP. 3-Methyl-2-oxobutanoic acid + Thiamin diphosphate <=> 2-Methyl-1-hydroxypropyl-ThPP + CO2 (R07599, EC 1.2.4.4). Catalysed by 2-oxoisovalerate dehydrogenase E1 component subunit alpha: ELR70_14285; 2-oxoisovalerate dehydrogenase E1 component subunit beta: ELR70_14290.
* 2-Methyl-1-hydroxypropyl-ThPP + Enzyme N6-(lipoyl)lysine <=> [Dihydrolipoyllysine-residue (2-methylpropanoyl)transferase] S-(2-methylpropanoyl)dihydrolipoyllysine + Thiamin diphosphate (R07600, EC 1.2.4.4). Catalysed by 2-oxoisovalerate dehydrogenase E1 component subunit alpha: ELR70_14285; 2-oxoisovalerate dehydrogenase E1 component subunit beta: ELR70_14290.
* (S)-3-Methyl-2-oxopentanoic acid + Thiamin diphosphate => 2-Methyl-1-hydroxybutyl-ThPP. (S)-3-Methyl-2-oxopentanoic acid + Thiamin diphosphate <=> 2-Methyl-1-hydroxybutyl-ThPP + CO2 (R07603, EC 1.2.4.4). Catalysed by 2-oxoisovalerate dehydrogenase E1 component subunit alpha: ELR70_14285; 2-oxoisovalerate dehydrogenase E1 component subunit beta: ELR70_14290.
* Enzyme N6-(lipoyl)lysine + 2-Methyl-1-hydroxybutyl-ThPP => [Dihydrolipoyllysine-residue (2-methylpropanoyl)transferase] S-(2-methylbutanoyl)dihydrolipoyllysine + Thiamin diphosphate. 2-Methyl-1-hydroxybutyl-ThPP + Enzyme N6-(lipoyl)lysine <=> [Dihydrolipoyllysine-residue (2-methylpropanoyl)transferase] S-(2-methylbutanoyl)dihydrolipoyllysine + Thiamin diphosphate (R07604, EC 1.2.4.4). Catalysed by 2-oxoisovalerate dehydrogenase E1 component subunit alpha: ELR70_14285; 2-oxoisovalerate dehydrogenase E1 component subunit beta: ELR70_14290.
* [Dihydrolipoyllysine-residue (2-methylpropanoyl)transferase] S-(2-methylbutanoyl)dihydrolipoyllysine => (S)-2-Methylbutanoyl-CoA + Enzyme N6-(dihydrolipoyl)lysine. (S)-2-Methylbutanoyl-CoA + Enzyme N6-(dihydrolipoyl)lysine <=> CoA + [Dihydrolipoyllysine-residue (2-methylpropanoyl)transferase] S-(2-methylbutanoyl)dihydrolipoyllysine (R03174, EC 2.3.1.168). Catalysed by 2-oxoisovalerate dehydrogenase E2 component (dihydrolipoyl transacylase): ELR70_14295.
* 2-Methylbut-2-enoyl-CoA => (2S,3S)-3-Hydroxy-2-methylbutanoyl-CoA. (2S,3S)-3-Hydroxy-2-methylbutanoyl-CoA <=> 2-Methylbut-2-enoyl-CoA + H2O (R04204, EC 4.2.1.17). Catalysed by 3-hydroxyacyl-CoA dehydrogenase / enoyl-CoA hydratase / 3-hydroxybutyryl-CoA epimerase / enoyl-CoA isomerase: fadB (ELR70_04955).
* (2S,3S)-3-Hydroxy-2-methylbutanoyl-CoA <=> 2-Methylacetoacetyl-CoA. (2S,3S)-3-Hydroxy-2-methylbutanoyl-CoA + NAD+ <=> 2-Methylacetoacetyl-CoA + NADH + H+ (R04203, EC 1.1.1.35). Catalysed by 3-hydroxyacyl-CoA dehydrogenase / enoyl-CoA hydratase / 3-hydroxybutyryl-CoA epimerase / enoyl-CoA isomerase: fadB.
* 2-Methylacetoacetyl-CoA => Propanoyl-CoA + Acetyl-CoA. Propanoyl-CoA + Acetyl-CoA <=> CoA + 2-Methylacetoacetyl-CoA (R00927, EC 2.3.1.16). Catalysed by acetyl-CoA acyltransferase: fadA (ELR70_04950), fadI (ELR70_12210).
* Acetyl-CoA <=> Acetoacetyl-CoA. 2 Acetyl-CoA <=> CoA + Acetoacetyl-CoA (R00238, EC 2.3.1.16, 2.3.1.9). Catalysed by acetyl-CoA C-acetyltransferase: ELR70_16300; acetyl-CoA acyltransferase: fadA, fadI.
* [Dihydrolipoyllysine-residue (2-methylpropanoyl)transferase] S-(2-methylpropanoyl)dihydrolipoyllysine => 2-Methylpropanoyl-CoA + Enzyme N6-(dihydrolipoyl)lysine. 2-Methylpropanoyl-CoA + Enzyme N6-(dihydrolipoyl)lysine <=> CoA + [Dihydrolipoyllysine-residue (2-methylpropanoyl)transferase] S-(2-methylpropanoyl)dihydrolipoyllysine (R02662, EC 2.3.1.168). Catalysed by 2-oxoisovalerate dehydrogenase E2 component (dihydrolipoyl transacylase): ELR70_14295.
* 2-Methylprop-2-enoyl-CoA => (S)-3-Hydroxyisobutyryl-CoA. 2-Methylprop-2-enoyl-CoA + H2O <=> (S)-3-Hydroxyisobutyryl-CoA (R04224, EC 4.2.1.17). Catalysed by 3-hydroxyacyl-CoA dehydrogenase / enoyl-CoA hydratase / 3-hydroxybutyryl-CoA epimerase / enoyl-CoA isomerase: fadB.
* (S)-3-Hydroxyisobutyrate <=> (S)-Methylmalonate semialdehyde. (S)-3-Hydroxyisobutyrate + NAD+ <=> (S)-Methylmalonate semialdehyde + NADH + H+ (R05066, EC 1.1.1.31). Catalysed by 3-hydroxyisobutyrate dehydrogenase: mmsB (ELR70_16275).
* 3-Methylcrotonyl-CoA <=> 3-Hydroxyisovaleryl-CoA. 3-Hydroxyisovaleryl-CoA <=> 3-Methylcrotonyl-CoA + H2O (R04137, EC 4.2.1.17). Catalysed by 3-hydroxyacyl-CoA dehydrogenase / enoyl-CoA hydratase / 3-hydroxybutyryl-CoA epimerase / enoyl-CoA isomerase: fadB.
* L-Valine <=> 3-Methyl-2-oxobutanoic acid. L-Valine + 2-Oxoglutarate <=> 3-Methyl-2-oxobutanoic acid + L-Glutamate (R01214, EC 2.6.1.42). Catalysed by branched-chain amino acid aminotransferase: ilvE, ELR70_23165.
* L-Valine <=> 3-Methyl-2-oxobutanoic acid. L-Valine + H2O + NAD+ <=> 3-Methyl-2-oxobutanoic acid + Ammonia + NADH + H+ (R01434, EC 1.4.1.9). Catalysed by leucine dehydrogenase: ELR70_16890.
* 2-Methyl-3-oxopropanoate => Propanoyl-CoA. 2-Methyl-3-oxopropanoate + CoA + NAD+ <=> Propanoyl-CoA + CO2 + NADH + H+ (R00922, EC 1.2.1.27). Catalysed by malonate-semialdehyde dehydrogenase (acetylating) / methylmalonate-semialdehyde dehydrogenase: mmsA (ELR70_16295).
* L-Isoleucine <=> (S)-3-Methyl-2-oxopentanoic acid. L-Isoleucine + 2-Oxoglutarate <=> (S)-3-Methyl-2-oxopentanoic acid + L-Glutamate (R02199, EC 2.6.1.42). Catalysed by branched-chain amino acid aminotransferase: ilvE, ELR70_23165.

## Other genes on the map
* ELR70_16335: CoA transferase subunit
* ELR70_16340: CoA transferase subunit

Name of this pathway: Valine, leucine and isoleucine degradation - Pseudoalteromonas sp. R3
KEGG pathway psrr00280
Class: Metabolism > Amino acid metabolism
